iEco1345_Sakai (cslavenc/allofbiologyateth): Transport, Outer Membrane Porin (part 2 of 2)
Organism: an organism or community that the file does not name
247 reactions and 4 genes.

123. Glycine betaine transport via diffusion (extracellular to periplasm) (r_GLYBTEX)
   Glycine betaine [extracellular] <=> Glycine betaine [periplasm]
   Genes: (ECs0268) or (ECs1012) or (ECs3104)

124. Glycerol-2-phosphate transport via diffusion (extracellular to periplasm) (r_GLYC2PTEX)
   Glycerol 2-phosphate [extracellular] <=> Glycerol 2-phosphate [periplasm]
   Genes: (ECs0268) or (ECs1012) or (ECs3104)

125. Glycerol-3-phosphate transport via diffusion (extracellular to periplasm) (r_GLYC3PTEX)
   Glycerol 3-phosphate [extracellular] <=> Glycerol 3-phosphate [periplasm]
   Genes: (ECs0268) or (ECs1012) or (ECs3104)

126. D-glycerate transport via diffusion (extracellular to periplasm) (r_GLYCATEX)
   (R)-Glycerate [extracellular] <=> (R)-Glycerate [periplasm]
   Genes: (ECs0268) or (ECs1012) or (ECs3104)

127. glycolate transport via diffusion (extracellular to periplasm) (r_GLYCLTTEX)
   Glycolate [extracellular] <=> Glycolate [periplasm]
   Genes: (ECs0268) or (ECs1012) or (ECs3104)

128. glycerol transport via diffusion (extracellular to periplasm) (r_GLYCTEX)
   Glycerol [extracellular] <=> Glycerol [periplasm]
   Genes: (ECs0268) or (ECs1012) or (ECs3104)

129. Glycine transport via diffusion (extracellular to periplasm) (r_GLYTEX)
   Glycine [extracellular] <=> Glycine [periplasm]
   Genes: (ECs0268) or (ECs1012) or (ECs3104)

130. GMP transport via diffusion (extracellular to periplasm) (r_GMPTEX)
   GMP [extracellular] <=> GMP [periplasm]
   Genes: (ECs0268) or (ECs1012) or (ECs3104)

131. guanosine transport via diffusion (extracellular to periplasm) (r_GSNTEX)
   Guanosine [extracellular] <=> Guanosine [periplasm]
   Genes: (ECs0268) or (ECs1012) or (ECs3104)

132. glutathione (ox) transport via diffusion (extracellular to periplasm) (r_GTHOXTEX)
   Oxidized glutathione [extracellular] <=> Oxidized glutathione [periplasm]
   Genes: (ECs0268) or (ECs1012) or (ECs3104)

133. glutathione transport via diffusion (extracellular to periplasm) (r_GTHRDTEX)
   Reduced glutathione [extracellular] <=> Reduced glutathione [periplasm]
   Genes: (ECs0268) or (ECs1012) or (ECs3104)

134. GTP transport via diffusion (extracellular to periplasm) (r_GTPTEX)
   GTP [extracellular] <=> GTP [periplasm]
   Genes: (ECs0268) or (ECs1012) or (ECs3104)

135. hydrogen peroxide transport via diffusion (external) (r_H2O2TEX)
   Hydrogen peroxide [extracellular] <=> Hydrogen peroxide [periplasm]
   Genes: (ECs0268) or (ECs1012) or (ECs3104)

136. h2s transport via diffusion (extracellular to periplasm) (r_H2STEX)
   Hydrogen sulfide [extracellular] <=> Hydrogen sulfide [periplasm]
   Genes: (ECs0268) or (ECs1012) or (ECs3104)

137. hydrogen transport via diffusion (extracellular to periplasm) (r_H2TEX)
   H2 [extracellular] <=> H2 [periplasm]
   Genes: (ECs0268) or (ECs1012) or (ECs3104)

138. 3-hydroxycinnamic acid transport via diffusion (extracellular to periplasm) (r_HCINNMTEX)
   3-hydroxycinnamic acid [extracellular] <=> 3-hydroxycinnamic acid [periplasm]
   Genes: (ECs0268) or (ECs1012) or (ECs3104)

139. mercury (Hg+2) transport via diffusion (extracellular to periplasm) (r_HG2TEX)
   Hg2+ [extracellular] <=> Hg2+ [periplasm]
   Genes: (ECs0268) or (ECs1012) or (ECs3104)

140. L-histidine transport via diffusion (extracellular to periplasm) (r_HISTEX)
   L-Histidine [extracellular] <=> L-Histidine [periplasm]
   Genes: (ECs0268) or (ECs1012) or (ECs3104)

141. L-homoserine transport via diffusion (extracellular to periplasm) (r_HOMTEX)
   L-Homoserine [extracellular] <=> L-Homoserine [periplasm]
   Genes: (ECs0268) or (ECs1012) or (ECs3104)

142. 3-(3-hydroxyphenyl)propionate transport via diffusion (extracellular to periplasm) (r_HPPPNTEX)
   3-(3-hydroxy-phenyl)propionate [extracellular] <=> 3-(3-hydroxy-phenyl)propionate [periplasm]
   Genes: (ECs0268) or (ECs1012) or (ECs3104)

143. proton transport via diffusion (extracellular to periplasm) (r_HTEX)
   H+ [extracellular] <=> H+ [periplasm]
   Genes: (ECs1012) or (ECs3104) or (ECs0268)

144. Hexanoate transport via diffusion (extracellular to periplasm) (r_HXATEX)
   Hexanoate (n-C6:0) [extracellular] <=> Hexanoate (n-C6:0) [periplasm]
   Genes: (ECs0268) or (ECs1012) or (ECs3104)

145. Hypoxanthine transport via diffusion (extracellular to periplasm) (r_HYXNTEX)
   Hypoxanthine [extracellular] <=> Hypoxanthine [periplasm]
   Genes: (ECs0268) or (ECs1012) or (ECs3104)

146. L-idonate transport via diffusion (extracellular to periplasm) (r_IDONTEX)
   L-Idonate [extracellular] <=> L-Idonate [periplasm]
   Genes: (ECs0268) or (ECs1012) or (ECs3104)

147. L-isoleucine transport via diffusion (extracellular to periplasm) (r_ILETEX)
   L-Isoleucine [extracellular] <=> L-Isoleucine [periplasm]
   Genes: (ECs0268) or (ECs1012) or (ECs3104)

148. IMP transport via diffusion (extracellular to periplasm) (r_IMPTEX)
   IMP [extracellular] <=> IMP [periplasm]
   Genes: (ECs0268) or (ECs1012) or (ECs3104)

149. Indole transport via diffusion (extracellular to periplasm) (r_INDOLETEX)
   Indole [extracellular] <=> Indole [periplasm]
   Genes: (ECs0268) or (ECs1012) or (ECs3104)

150. inositol transport via diffusion (extracellular to periplasm) (r_INSTTEX)
   myo-Inositol [extracellular] <=> myo-Inositol [periplasm]
   Genes: (ECs0268) or (ECs1012) or (ECs3104)

151. isethionate transport via diffusion (extracellular to periplasm) (r_ISETACTEX)
   Isethionic acid [extracellular] <=> Isethionic acid [periplasm]
   Genes: (ECs0268) or (ECs1012) or (ECs3104)

152. potassium transport via diffusion (extracellular to periplasm) (r_KTEX)
   potassium [extracellular] <=> potassium [periplasm]
   Genes: (ECs0268) or (ECs1012) or (ECs3104)

153. Lactose transport via diffusion (extracellular to periplasm) (r_LCTSTEX)
   Lactose [extracellular] <=> Lactose [periplasm]
   Genes: (ECs0268) or (ECs1012) or (ECs3104)

154. L-leucine transport via diffusion (extracellular to periplasm) (r_LEUTEX)
   L-Leucine [extracellular] <=> L-Leucine [periplasm]
   Genes: (ECs0268) or (ECs1012) or (ECs3104)

155. L-lysine transport via diffusion (extracellular to periplasm) (r_LYSTEX)
   L-Lysine [extracellular] <=> L-Lysine [periplasm]
   Genes: (ECs0268) or (ECs1012) or (ECs3104)

156. L-Lyxose transport via diffusion (extracellular to periplasm) (r_LYXTEX)
   L-Lyxose [extracellular] <=> L-Lyxose [periplasm]
   Genes: (ECs0268) or (ECs1012) or (ECs3104)

157. L-lactate transport via diffusion (extracellular to periplasm) (r_L_LACTEX)
   L-Lactate [extracellular] <=> L-Lactate [periplasm]
   Genes: NONE

158. D-Malate transport via diffusion (extracellular to periplasm) (r_MALDTEX)
   D-Malate [extracellular] <=> D-Malate [periplasm]
   Genes: (ECs1012) or (ECs0268) or (ECs3104)

159. Malate transport via diffusion (extracellular to periplasm) (r_MALTEX)
   L-Malate [extracellular] <=> L-Malate [periplasm]
   Genes: (ECs0268) or (ECs1012) or (ECs3104)

160. Mannose 6-phosphate transport via diffusion (extracellular to periplasm) (r_MAN6PTEX)
   D-Mannose 6-phosphate [extracellular] <=> D-Mannose 6-phosphate [periplasm]
   Genes: (ECs0268) or (ECs1012) or (ECs3104)

161. 2-O-alpha-mannosyl-D-glycerate transport via diffusion (extracellular to periplasm) (r_MANGLYCTEX)
   2(alpha-D-Mannosyl)-D-glycerate [extracellular] <=> 2(alpha-D-Mannosyl)-D-glycerate [periplasm]
   Genes: (ECs0268) or (ECs1012) or (ECs3104)

162. D-mannose transport via diffusion (extracellular to periplasm) (r_MANTEX)
   D-Mannose [extracellular] <=> D-Mannose [periplasm]
   Genes: (ECs0268) or (ECs1012) or (ECs3104)

163. melibiose transport via diffusion (extracellular to periplasm) (r_MELIBTEX)
   Melibiose [extracellular] <=> Melibiose [periplasm]
   Genes: (ECs0268) or (ECs1012) or (ECs3104)

164. D-methionine transport via diffusion (extracellular to periplasm) (r_METDTEX)
   D-Methionine [extracellular] <=> D-Methionine [periplasm]
   Genes: (ECs0268) or (ECs1012) or (ECs3104)

165. L-methionine S-oxide diffusion (extracellular) (r_METSOX1TEX)
   L-Methionine Sulfoxide [extracellular] <=> L-Methionine Sulfoxide [periplasm]
   Genes: (ECs0268) or (ECs1012) or (ECs3104)

166. L-methionine R-oxide diffusion (extracellular) (r_METSOX2TEX)
   L-methionine-R-sulfoxide [extracellular] <=> L-methionine-R-sulfoxide [periplasm]
   Genes: (ECs0268) or (ECs1012) or (ECs3104)

167. L-methionine transport via diffusion (extracellular to periplasm) (r_METTEX)
   L-Methionine [extracellular] <=> L-Methionine [periplasm]
   Genes: (ECs0268) or (ECs1012) or (ECs3104)

168. magnesium (Mg+2) transport via diffusion (extracellular to periplasm) (r_MG2TEX)
   magnesium [extracellular] <=> magnesium [periplasm]
   Genes: (ECs0268) or (ECs1012) or (ECs3104)

169. S-methyl-L-methionine transport via diffusion (extracellular to periplasm) (r_MMETTEX)
   S-Methyl-L-methionine [extracellular] <=> S-Methyl-L-methionine [periplasm]
   Genes: (ECs0268) or (ECs1012) or (ECs3104)

170. mannitol transport via diffusion (extracellular to periplasm) (r_MNLTEX)
   D-Mannitol [extracellular] <=> D-Mannitol [periplasm]
   Genes: (ECs0268) or (ECs1012) or (ECs3104)

171. Manganese (Mn+2) transport via diffusion (extracellular to periplasm) (r_MNTEX)
   Mn2+ [extracellular] <=> Mn2+ [periplasm]
   Genes: (ECs0268) or (ECs1012) or (ECs3104)

172. molybdate transport via diffusion (extracellular to periplasm) (r_MOBDTEX)
   Molybdate [extracellular] <=> Molybdate [periplasm]
   Genes: (ECs0268) or (ECs1012) or (ECs3104)

173. methanesulfonate transport via diffusion (extracellular to periplasm) (r_MSO3TEX)
   methanesulfonate [extracellular] <=> methanesulfonate [periplasm]
   Genes: (ECs0268) or (ECs1012) or (ECs3104)

174. nitrious oxide transport via diffusion (extracellular to periplasm) (r_N2OTEX)
   Nitrous oxide [extracellular] <=> Nitrous oxide [periplasm]
   Genes: (ECs0268) or (ECs1012) or (ECs3104)

175. Nicotinic acid transport via diffusion (extracellular to periplasm) (r_NACTEX)
   Nicotinate [extracellular] <=> Nicotinate [periplasm]
   Genes: (ECs0268) or (ECs1012) or (ECs3104)

176. sodium transport via diffusion (extracellular to periplasm) (r_NATEX)
   Sodium [extracellular] <=> Sodium [periplasm]
   Genes: (ECs0268) or (ECs1012) or (ECs3104)

177. ammonia transport via diffusion (extracellular to periplasm) (r_NH4TEX)
   Ammonium [extracellular] <=> Ammonium [periplasm]
   Genes: (ECs0268) or (ECs1012) or (ECs3104)

178. nickel transport via diffusion (extracellular to periplasm) (r_NI2TEX)
   nickel [extracellular] <=> nickel [periplasm]
   Genes: (ECs0268) or (ECs1012) or (ECs3104)

179. NMN transport via diffusion (extracellular to periplasm) (r_NMNTEX)
   NMN [extracellular] <=> NMN [periplasm]
   Genes: (ECs0268) or (ECs1012) or (ECs3104)

180. nitrite transport via diffusion (extracellular to periplasm) (r_NO2TEX)
   Nitrite [extracellular] <=> Nitrite [periplasm]
   Genes: (ECs0268) or (ECs1012) or (ECs3104)

181. nitrate transport via diffusion (extracellular to periplasm) (r_NO3TEX)
   Nitrate [extracellular] <=> Nitrate [periplasm]
   Genes: (ECs0268) or (ECs1012) or (ECs3104)

182. nitric oxide transport via diffusion (extracellular to periplasm) (r_NOTEX)
   Nitric oxide [extracellular] <=> Nitric oxide [periplasm]
   Genes: (ECs0268) or (ECs1012) or (ECs3104)

183. superoxide anion transport via diffusion (extracellular to periplasm) (r_O2STEX)
   Superoxide anion [extracellular] <=> Superoxide anion [periplasm]
   Genes: (ECs0268) or (ECs1012) or (ECs3104)

184. oxygen transport via diffusion (extracellular to periplasm) (r_O2TEX)
   O2 [extracellular] <=> O2 [periplasm]
   Genes: (ECs0268) or (ECs1012) or (ECs3104)

185. Octanoate transport via diffusion (extracellular to periplasm) (r_OCTATEX)
   octanoate (n-C8:0) [extracellular] <=> octanoate (n-C8:0) [periplasm]
   Genes: (ECs0268) or (ECs1012) or (ECs3104)

186. ornithine transport via diffusion (extracellular to periplasm) (r_ORNTEX)
   Ornithine [extracellular] <=> Ornithine [periplasm]
   Genes: (ECs0268) or (ECs1012) or (ECs3104)

187. Orotate transport via diffusion (extracellular to periplasm) (r_OROTTEX)
   Orotate [extracellular] <=> Orotate [periplasm]
   Genes: (ECs1012) or (ECs0268) or (ECs3104)

188. phenethylacetaldehyde transport via diffusion (extracellular to periplasm) (r_PACALDTEX)
   Phenylacetaldehyde [extracellular] <=> Phenylacetaldehyde [periplasm]
   Genes: (ECs0268) or (ECs1012) or (ECs3104)

189. phenethylamine transport via diffusion (extracellular to periplasm) (r_PEAMNTEX)
   Phenethylamine [extracellular] <=> Phenethylamine [periplasm]
   Genes: (ECs0268) or (ECs1012) or (ECs3104)

190. L-phenylalanine transport via diffusion (extracellular to periplasm) (r_PHETEX)
   L-Phenylalanine [extracellular] <=> L-Phenylalanine [periplasm]
   Genes: (ECs0268) or (ECs1012) or (ECs3104)

191. phosphate transport via diffusion (extracellular to periplasm) (r_PITEX)
   Phosphate [extracellular] <=> Phosphate [periplasm]
   Genes: (ECs0268) or (ECs1012) or (ECs3104)

192. Pantothenate transport via diffusion (extracellular to periplasm) (r_PNTOTEX)
   (R)-Pantothenate [extracellular] <=> (R)-Pantothenate [periplasm]
   Genes: (ECs0268) or (ECs1012) or (ECs3104)

193. propanal transport via diffusion (extracellular to periplasm) (r_PPALTEX)
   Propanal [extracellular] <=> Propanal [periplasm]
   Genes: (ECs0268) or (ECs1012) or (ECs3104)

194. propionate transport via diffusion (r_PPATEX)
   Propionate (n-C3:0) [extracellular] <=> Propionate (n-C3:0) [periplasm]
   Genes: (ECs1012) or (ECs0268) or (ECs3104)

195. 3-phenylpropionate transport via diffusion (extracellular to periplasm) (r_PPPNTEX)
   Phenylpropanoate [extracellular] <=> Phenylpropanoate [periplasm]
   Genes: (ECs0268) or (ECs1012) or (ECs3104)

196. Phosphonate transport via diffusion (extracellular to periplasm) (r_PPTTEX)
   Phosphonate [extracellular] <=> Phosphonate [periplasm]
   Genes: (ECs0268) or (ECs1012) or (ECs3104)

197. L-Prolinylglycine transport via diffusion (extracellular to periplasm) (r_PROGLYTEX)
   L-Prolinylglycine [extracellular] <=> L-Prolinylglycine [periplasm]
   Genes: (ECs0268) or (ECs1012) or (ECs3104)

198. L-proline transport via diffusion (extracellular to periplasm) (r_PROTEX)
   L-Proline [extracellular] <=> L-Proline [periplasm]
   Genes: (ECs0268) or (ECs1012) or (ECs3104)

199. psicoselysine transporter via diffusion (extracellular) (r_PSCLYSTEX)
   psicoselysine [extracellular] <=> psicoselysine [periplasm]
   Genes: (ECs1012) or (ECs3104) or (ECs0268)

200. phospho-L-serine transport via diffusion (extracellular to periplasm) (r_PSERTEX)
   O-Phospho-L-serine [extracellular] <=> O-Phospho-L-serine [periplasm]
   Genes: (ECs0268) or (ECs1012) or (ECs3104)

201. putrescine transport via diffusion (extracellular to periplasm) (r_PTRCTEX)
   Putrescine [extracellular] <=> Putrescine [periplasm]
   Genes: (ECs0268) or (ECs1012) or (ECs3104)

202. pyruvate transport via diffusion (extracellular to periplasm) (r_PYRTEX)
   Pyruvate [extracellular] <=> Pyruvate [periplasm]
   Genes: (ECs0268) or (ECs1012) or (ECs3104)

203. Ribose 5-phosphate transport via diffusion (extracellular to periplasm) (r_R5PTEX)
   alpha-D-Ribose 5-phosphate [extracellular] <=> alpha-D-Ribose 5-phosphate [periplasm]
   Genes: (ECs0268) or (ECs1012) or (ECs3104)

204. ribose transport via diffusion (extracellular to periplasm) (r_RIBTEX)
   D-Ribose [extracellular] <=> D-Ribose [periplasm]
   Genes: (ECs0268) or (ECs1012) or (ECs3104)

205. L-rhamnose transport via diffusion (extracellular to periplasm) (r_RMNTEX)
   L-Rhamnose [extracellular] <=> L-Rhamnose [periplasm]
   Genes: (ECs0268) or (ECs1012) or (ECs3104)

206. D-sorbitol transport via diffusion (extracellular to periplasm) (r_SBTTEX)
   D-Sorbitol [extracellular] <=> D-Sorbitol [periplasm]
   Genes: (ECs0268) or (ECs1012) or (ECs3104)

207. L-serine transport via diffusion (extracellular to periplasm) (r_SERTEX)
   L-Serine [extracellular] <=> L-Serine [periplasm]
   Genes: (ECs0268) or (ECs1012) or (ECs3104)

208. shikimate transport via diffusion (extracellular to periplasm) (r_SKMTEX)
   Shikimate [extracellular] <=> Shikimate [periplasm]
   Genes: (ECs0268) or (ECs1012) or (ECs3104)

209. SO2 transport via diffusion (extracellular to periplasm) (r_SO2TEX)
   sulfur dioxide [extracellular] <=> sulfur dioxide [periplasm]
   Genes: (ECs0268) or (ECs1012) or (ECs3104)

210. sulfite transport via diffusion (extracellular to periplasm) (r_SO3TEX)
   Sulfite [extracellular] <=> Sulfite [periplasm]
   Genes: (ECs3104) or (ECs0268) or (ECs1012)

211. sulfate transport via diffusion (extracellular to periplasm) (r_SO4TEX)
   Sulfate [extracellular] <=> Sulfate [periplasm]
   Genes: (ECs0268) or (ECs1012) or (ECs3104)

212. spermidine transport via diffusion (extracellular to periplasm) (r_SPMDTEX)
   Spermidine [extracellular] <=> Spermidine [periplasm]
   Genes: (ECs0268) or (ECs1012) or (ECs3104)

213. succinate transport via diffusion (extracellular to periplasm) (r_SUCCTEX)
   Succinate [extracellular] <=> Succinate [periplasm]
   Genes: (ECs0268) or (ECs1012) or (ECs3104)

214. sucrose transport transport via diffusion (extracellular to periplasm) (r_SUCRTEX)
   Sucrose [extracellular] <=> Sucrose [periplasm]
   Genes: (ECs0268) or (ECs1012) or (ECs3104)

215. sulfoaceate transport via diffusion (extracellular to periplasm) (r_SULFACTEX)
   sulfoacetate [extracellular] <=> sulfoacetate [periplasm]
   Genes: (ECs0268) or (ECs1012) or (ECs3104)

216. Tartrate transport via diffusion (extracellular to periplasm) (r_TARTRTEX)
   L-tartrate [extracellular] <=> L-tartrate [periplasm]
   Genes: (ECs0268) or (ECs1012) or (ECs3104)

217. taurine transport via diffusion (extracellular to periplasm) (r_TAURTEX)
   Taurine [extracellular] <=> Taurine [periplasm]
   Genes: (ECs0268) or (ECs1012) or (ECs3104)

218. Thiocyanate transport via diffusion (extracellular to periplasm) (r_TCYNTTEX)
   Thiocyanate [extracellular] <=> Thiocyanate [periplasm]
   Genes: (ECs0268) or (ECs1012) or (ECs3104)

219. thymidine transport via diffusion (extracellular to periplasm) (r_THMDTEX)
   Thymidine [extracellular] <=> Thymidine [periplasm]
   Genes: (ECs0268) or (ECs1012) or (ECs3104)

220. Thiamine transport via diffusion (extracellular to periplasm) (r_THMTEX)
   Thiamin [extracellular] <=> Thiamin [periplasm]
   Genes: (ECs0268) or (ECs1012) or (ECs3104)

221. phospho-L-threonine transport via diffusion (extracellular to periplasm) (r_THRPTEX)
   L-Threonine O-3-phosphate [extracellular] <=> L-Threonine O-3-phosphate [periplasm]
   Genes: (ECs0268) or (ECs1012) or (ECs3104)

222. L-threonine transport via diffusion (extracellular to periplasm) (r_THRTEX)
   L-Threonine [extracellular] <=> L-Threonine [periplasm]
   Genes: (ECs0268) or (ECs1012) or (ECs3104)

223. thymine transport via diffusion (extracellular to periplasm) (r_THYMTEX)
   Thymine [extracellular] <=> Thymine [periplasm]
   Genes: (ECs3104) or (ECs0268) or (ECs1012)

224. Trimethylamine N-oxide transport via diffusion (extracellular to periplasm) (r_TMAOTEX)
   Trimethylamine N-oxide [extracellular] <=> Trimethylamine N-oxide [periplasm]
   Genes: (ECs0268) or (ECs1012) or (ECs3104)

225. Trimethylamine transport via diffusion (extracellular to periplasm) (r_TMATEX)
   trimethylamine [extracellular] <=> trimethylamine [periplasm]
   Genes: (ECs0268) or (ECs1012) or (ECs3104)

226. trehalose transport via diffusion (extracellular to periplasm) (r_TRETEX)
   Trehalose [extracellular] <=> Trehalose [periplasm]
   Genes: (ECs0268) or (ECs1012) or (ECs3104)

227. L-tryptophan transport via diffusion (extracellular to periplasm) (r_TRPTEX)
   L-Tryptophan [extracellular] <=> L-Tryptophan [periplasm]
   Genes: (ECs0268) or (ECs1012) or (ECs3104)

228. thiosulfate transport via diffusion (extracellular to periplasm) (r_TSULTEX)
   Thiosulfate [extracellular] <=> Thiosulfate [periplasm]
   Genes: (ECs0268) or (ECs1012) or (ECs3104)

229. tungstate transport via diffusion (extracellular to periplasm) (r_TUNGSTEX)
   tungstate [extracellular] <=> tungstate [periplasm]
   Genes: (ECs1012) or (ECs3104) or (ECs0268)

230. tyramine transport via diffusion (extracellular to periplasm) (r_TYMTEX)
   Tyramine [extracellular] <=> Tyramine [periplasm]
   Genes: (ECs0268) or (ECs1012) or (ECs3104)

231. phopho-L-tyrosine transport via diffusion (extracellular to periplasm) (r_TYRPTEX)
   Phosphotyrosine [extracellular] <=> Phosphotyrosine [periplasm]
   Genes: (ECs0268) or (ECs1012) or (ECs3104)

232. L-tyrosine transport via diffusion (extracellular to periplasm) (r_TYRTEX)
   L-Tyrosine [extracellular] <=> L-Tyrosine [periplasm]
   Genes: (ECs0268) or (ECs1012) or (ECs3104)

233. UDP-N-acetyl-D-glucosamine transport via diffusion (extracellular to periplasm) (r_UACGAMTEX)
   UDP-N-acetyl-D-glucosamine [extracellular] <=> UDP-N-acetyl-D-glucosamine [periplasm]
   Genes: (ECs0268) or (ECs1012) or (ECs3104)

234. UDP-N-acetyl-D-galactosamine transport via diffusion (extracellular to periplasm) (r_UDPACGALTEX)
   UDP-N-acetyl-D-galactosamine [extracellular] <=> UDP-N-acetyl-D-galactosamine [periplasm]
   Genes: (ECs0268) or (ECs1012) or (ECs3104)

235. UDPgalactose transport via diffusion (extracellular to periplasm) (r_UDPGALTEX)
   UDPgalactose [extracellular] <=> UDPgalactose [periplasm]
   Genes: (ECs0268) or (ECs1012) or (ECs3104)

236. UDP-D-glucuronate transport via diffusion (extracellular to periplasm) (r_UDPGLCURTEX)
   UDP-D-glucuronate [extracellular] <=> UDP-D-glucuronate [periplasm]
   Genes: (ECs0268) or (ECs1012) or (ECs3104)

237. UDPglucose transport via diffusion (extracellular to periplasm) (r_UDPGTEX)
   UDPglucose [extracellular] <=> UDPglucose [periplasm]
   Genes: (ECs0268) or (ECs1012) or (ECs3104)

238. UMP transport via diffusion (extracellular to periplasm) (r_UMPTEX)
   UMP [extracellular] <=> UMP [periplasm]
   Genes: (ECs1012) or (ECs3104) or (ECs0268)

239. uracil transport via diffusion (extracellular to periplasm) (r_URATEX)
   Uracil [extracellular] <=> Uracil [periplasm]
   Genes: (ECs0268) or (ECs1012) or (ECs3104)

240. Urea transport via diffusion (extracellular to periplasm) (r_UREATEX)
   Urea [extracellular] <=> Urea [periplasm]
   Genes: (ECs0268) or (ECs1012) or (ECs3104)

241. L-valine transport via diffusion (extracellular to periplasm) (r_VALTEX)
   L-Valine [extracellular] <=> L-Valine [periplasm]
   Genes: (ECs0268) or (ECs1012) or (ECs3104)

242. xanthine transport via diffusion (extracellular to periplasm) (r_XANTEX)
   Xanthine [extracellular] <=> Xanthine [periplasm]
   Genes: (ECs0268) or (ECs1012) or (ECs3104)

243. XMP transport via diffusion (extracellular to periplasm) (r_XMPTEX)
   Xanthosine 5'-phosphate [extracellular] <=> Xanthosine 5'-phosphate [periplasm]
   Genes: (ECs0268) or (ECs1012) or (ECs3104)

244. xanthosine transport via diffusion (extracellular to periplasm) (r_XTSNTEX)
   Xanthosine [extracellular] <=> Xanthosine [periplasm]
   Genes: (ECs0268) or (ECs1012) or (ECs3104)

245. D-xylose transport via diffusion (extracellular to periplasm) (r_XYLTEX)
   D-Xylose [extracellular] <=> D-Xylose [periplasm]
   Genes: (ECs0268) or (ECs1012) or (ECs3104)

246. L-xylulose transport via diffusion (extracellular to periplasm) (r_XYLUTEX)
   L-Xylulose [extracellular] <=> L-Xylulose [periplasm]
   Genes: (ECs0268) or (ECs1012) or (ECs3104)

247. zinc (Zn+2) transport via diffusion (extracellular to periplasm) (r_ZN2TEX)
   Zinc [extracellular] <=> Zinc [periplasm]
   Genes: (ECs0268) or (ECs1012) or (ECs3104)